Organism: Mus musculus
Category: Metabolite Pathway / Metabolic
Propagated by homology from PW016158

Description
Phosphatidylethanolamines (PE) are a class of phospholipids that incorporate a phosphoric acid headgroup into a diacylglycerol backbone. They are the second most abundant phospholipid in eukaryotic cell membranes, and contrary to phosphatidylcholine, it is concentrated with phosphatidylserine in the cell membrane's inner leaflet. In the visualization, all enzymes that are dark green in colour are membrane-localized. The first pathway synthesizes phosphatidylethanolamine from ethanolamine via the Kennedy pathway. First, the cytosol-localized enzyme choline/ethanolamine kinase catalyzes the conversion of choline into phosphocholine. Second, choline-phosphate cytidylyltransferase, localized to the endoplasmic reticulum membrane, catalyzes the conversion of phosphocholine to CDP-choline. Last, choline/ethanolaminephosphotransferase catalyzes phosphatidylcholine biosynthesis from CDP-choline. It requires either magnesium or manganese ions as cofactors. Phosphatidylethanolamine is also synthesized from phosphatidylserine at the mitochondrial inner membrane by phosphatidylserine decarboxylase. Phosphatidylserine, itself, is synthesized using a base-exchange reaction with phosphatidylcholine. This reaction is catalyzed by phosphatidylserine synthase which is located in the endoplasmic reticulum membrane.

Reactions
1. L-Serine + PC(18:1(9Z)/24:1(15Z)) => Choline + PS(18:1(9Z)/24:1(15Z)); catalyst: Phosphatidylserine synthase 1 (Ptdss1); EC 2.7.8.-
2. Transport: PS(18:1(9Z)/24:1(15Z)) [Endoplasmic Reticulum Membrane] => PS(18:1(9Z)/24:1(15Z)) [Mitochondrial Inner Membrane]
3. PS(18:1(9Z)/24:1(15Z)) => PE(18:1(9Z)/24:1(15Z)) + Carbon dioxide; catalyst: Phosphatidylserine decarboxylase proenzyme, mitochondrial (Pisd)
4. Transport: PE(18:1(9Z)/24:1(15Z)) [Endoplasmic Reticulum Membrane] => PE(18:1(9Z)/24:1(15Z)) [Mitochondrial Inner Membrane]
5. Ethanolamine + Adenosine triphosphate => Adenosine diphosphate + Hydrogen Ion + O-Phosphoethanolamine; catalyst: Choline kinase alpha (Chka); EC 2.7.1.82
6. Cytidine triphosphate + O-Phosphoethanolamine => CDP-Ethanolamine + Pyrophosphate; catalyst: Ethanolamine-phosphate cytidylyltransferase (Pcyt2); EC 2.7.7.14
7. CDP-Ethanolamine + DG(18:1(9Z)/24:1(15Z)/0:0) => Cytidine monophosphate + PE(18:1(9Z)/24:1(15Z)); catalyst: Choline/ethanolaminephosphotransferase 1 (Cept1)

Linked pathways
Phosphatidylcholine Biosynthesis via PC(18:1(9Z)/24:1(15Z))

Proteins
Phosphatidylserine synthase 1 (Ptdss1, Q99LH2); Ethanolamine-phosphate cytidylyltransferase (Pcyt2, Q922E4); Choline kinase alpha (Chka, O54804); Choline/ethanolaminephosphotransferase 1 (Cept1, Q8BGS7); Phosphatidylserine decarboxylase proenzyme, mitochondrial (Pisd, Q8BSF4)

Metabolites
Adenosine diphosphate; Adenosine triphosphate; CDP-Ethanolamine; Carbon dioxide; Choline; Cytidine monophosphate; Cytidine triphosphate; DG(18:1(9Z)/24:1(15Z)/0:0); Ethanolamine; Hydrogen Ion; L-Serine; O-Phosphoethanolamine; PC(18:1(9Z)/24:1(15Z)); PE(18:1(9Z)/24:1(15Z)); PS(18:1(9Z)/24:1(15Z)); Pyrophosphate

References
PMID 19468303, PMID 15489334, PMID 15161093, PMID 21183079, PMID 10432300, PMID 16141072, PMID 6862014

Pathway: Phosphatidylethanolamine Biosynthesis PE(18:1(9Z)/24:1(15Z)) (SMP0071488, PW072504)